Sulfur metabolism in Limosilactobacillus reuteri
Subsystem of Limosilactobacillus reuteri KUB-AC5 GSMM (r-kasidit/synbio-tutorial), a genome-scale metabolic model of Limosilactobacillus reuteri. It holds 3 reactions and 3 genes.

1. sulfite reductase (Flavodoxin), EC 1.8.1.2
   5 H+ + 3 NADPH + Sulfite => 3 H2O + Hydrogen sulfide + 3 NADP+  (cytosol)
   Genes: AC5u0009GL000884
   Rhea 13801, 13802; KEGG R00858; MetaNetX MNXR104650

2. cystathionine gamma/beta-lyase, EC 4.4.1.2
   H2O + L-Homocysteine => 2-Oxobutanoate + Hydrogen sulfide + Ammonium  (cytosol)
   Genes: AC5u0009GL000726

3. bifunctional oligoribonuclease and PAP phosphatase NrnA, EC 3.1.3.7
   H2O + 3'-Phosphoadenylyl sulfate <=> Phosphate + Adenylyl sulfate  (cytosol)
   Genes: AC5u0009GL000653

Genes: AC5u0009GL000884, AC5u0009GL000726, AC5u0009GL000653